One subsystem of 47839.7 (emmamglass/ProbioticsAndWomensHealth), a genome-scale metabolic model of Mycobacterium triplex: 10 reactions and 12 genes.
The model file names no subsystems; reactions are grouped by the subsystem or pathway that their identifiers have in BiGG, VMH, KEGG or MetaCyc, so a group may be only a fragment of its pathway.
The model names genes by KEGG entries, such as mfj:MFLOJ_13160. These are probably homologs, not this organism's own genes.

1. PYRIDOXINE-4-DEHYDROGENASE-RXN, EC 1.1.1.65
   Pyridoxol + NADP ⇌ Pyridoxal + NADPH + H+  (cytosol)
   Genes: mfj:MFLOJ_13160 or bur:Bcep18194_B1236 or mfj:MFLOJ_19870 or mavi:RC58_05445 or shy:SHJG_0854 or bur:Bcep18194_B2855 or rru:Rru_A1059

2. 1.4.3.5 (Plastidal)
   Pyridoxine phosphate + O2 → Pyridoxal phosphate + H2O2  (cytosol)
   Genes: mfj:MFLOJ_44620

3. 1.4.3.5 (Plastidal)
   Pyridoxamine phosphate + H2O + O2 → NH3 + Pyridoxal phosphate + H2O2  (cytosol)
   Genes: mfj:MFLOJ_44620

4. Pyridoxine:oxygen oxidoreductase (deaminating), EC 1.1.3.12, 1.4.3.5
   O2 + Pyridoxol → H2O2 + Pyridoxal  (cytosol)
   Genes: mfj:MFLOJ_44620

5. Pyridoxamine:oxygen oxidoreductase (deaminating), EC 1.4.3.5
   PM + H2O + O2 → NH3 + H2O2 + Pyridoxal  (cytosol)
   Genes: mfj:MFLOJ_44620

6. 2-(Acetamidomethylene)Succinate Amidohydrolase (Deaminating, Decarboxylating), EC 3.5.1.29
   2-(Acetamidomethylene)succinate + 2 H2O + H+ → 4-Oxobutanoate + CO2 + NH3 + Acetate  (cytosol)
   Genes: mlo:mlr6787

7. O-Phospho-4-hydroxy-L-threonine phospho-lyase (adding water), EC 4.2.3.1
   4-(Phosphonooxy)-threonine + H2O → 4-Hydroxy-L-threonine + Phosphate  (cytosol)
   Genes: mfj:MFLOJ_49900

8. NAD-dependent threonine 4-phosphate dehydrogenase, EC 1.1.1.262
   NAD + 4-(Phosphonooxy)-threonine ⇌ 2-Amino-3-oxo-4-phosphonooxybutyrate + NADH + H+  (cytosol)
   Genes: rhj:HZY79_12550

9. rxn05116
   H+ + 2-Amino-3-oxo-4-phosphonooxybutyrate → 3-Amino-2-oxopropyl phosphate + CO2  (cytosol)
   Genes: rhj:HZY79_12550

10. O-Phospho-4-hydroxy-L-threonine:2-oxoglutarate aminotransferase, EC 2.6.1.52
   4-(Phosphonooxy)-threonine + 2-Oxoglutarate ⇌ 2-Oxo-3-hydroxy-4-phosphobutanoate + L-Glutamate  (cytosol)
   Genes: mfj:MFLOJ_44570

Subsystem: Vitamin B6 metabolism